suberin monomers biosynthesis in an organism or community that the file does not name
Subsystem of soybeangeorge (diCenzo-Lab/011_2023_Soybean_FBA), a genome-scale metabolic model of an organism or community that the file does not name. It holds 15 reactions and 77 genes.
The model file names no subsystems; reactions are grouped by the subsystem or pathway that their identifiers have in BiGG, VMH, KEGG or MetaCyc, so a group may be only a fragment of its pathway.

1. L-Phenylalanine ammonia-lyase (R_PHENYLALANINE-AMMONIA-LYASE-RXN_c)
   PHE c → ammonium + trans-cinnamate  (cytosol)
   Genes: GN7V-43974 or GN7V-44073 or GN7V-49999 or GN7V-53008 or GN7V-55390 or GN7V-61343 or GN7V-63379 or GN7V-63870

2. trans-cinnamate,NADPH:oxygen oxidoreductase (4-hydroxylating) (R_TRANS-CINNAMATE-4-MONOOXYGENASE-RXN_c)
   H+ + NADPH + oxygen + trans-cinnamate → NADP+ + H2O + 4-coumarate  (cytosol)
   Genes: GN7V-61551 or GN7V-46708 or GN7V-58916 or GN7V-59177

3. RXN-1103 (R_RXN-1103_c)
   H+ + NADPH + oxygen + 4-coumarate → NADP+ + H2O + trans-caffeate  (cytosol)

4. S-Adenosyl-L-methionine:3,4-dihydroxy-trans-cinnamate (R_RXN-1104_c)
   S-adenosyl-L-methionine + trans-caffeate → H+ + S-adenosyl-L-homocysteine + ferulate  (cytosol)
   Genes: GN7V-52298 or GN7V-57677 or GN7V-51392 or GN7V-49472 or GN7V-59056 or GN7V-61268 or GN7V-49149 or GN7V-52711 or GN7V-47516 or GN7V-62489 or GN7V-63765 or GN7V-61761 or GN7V-49716 or GN7V-60969 or GN7V-56670

5. Ferulate:CoA ligase (AMP-forming) (R_6.2.1.34-RXN_c)
   CoA + ATP + ferulate → feruloyl-CoA + diphosphate + AMP  (cytosol)
   Genes: GN7V-64294 or GN7V-64041 or GN7V-55874 or GN7V-56289 or GN7V-44532 or GN7V-62463 or GN7V-42736 or GN7V-47330

6. Feruloyl-CoA:tyramine N-(hydroxycinnamoyl)transferase (R_TYRAMINE-N-FERULOYLTRANSFERASE-RXN_c)
   feruloyl-CoA + tyramine → H+ + CoA + N-feruloyltyramine  (cytosol)

7. behenate ω-hydroxylase (R_RXN-12155_c)
   H+ + NADPH + oxygen + behenate → NADP+ + H2O + 22-hydroxydocosanoate  (cytosol)
   Genes: GN7V-63590 or GN7V-45007 or GN7V-60712 or GN7V-52634

8. RXN-12156 (R_RXN-12156_c)
   NADP+ + 22-hydroxydocosanoate → H+ + NADPH + 22-oxo-docosanoate  (cytosol)

9. RXN-12157 (R_RXN-12157_c)
   NADP+ + H2O + 22-oxo-docosanoate → 2 H+ + NADPH + docosanedioate  (cytosol)

10. RXN-2121 (R_RXN-2121_c)
   NADP+ + 18-hydroxyoleate → H+ + NADPH + 18-oxo-oleate  (cytosol)
   Genes: GN7V-42724 or GN7V-43231 or GN7V-47394 or GN7V-47588 or GN7V-48713 or GN7V-52251 or GN7V-53527 or GN7V-54970 or GN7V-56474 or GN7V-57597 or GN7V-59530 or GN7V-59653 or GN7V-61137 or GN7V-61467

11. RXN-2122 (R_RXN-2122_c)
   NADP+ + H2O + 18-oxo-oleate → 2 H+ + NADPH + α,ω-9Z-octadecenedioate  (cytosol)

12. Palmitoyl-CoA hydrolase (R_PALMITOYL-COA-HYDROLASE-RXN_c)
   H2O + palmitoyl-CoA → H+ + CoA + palmitate  (cytosol)
   Genes: GN7V-48260 or GN7V-41313 or GN7V-57436 or GN7V-50073 or GN7V-42376 or GN7V-43006 or GN7V-57552 or GN7V-52860 or GN7V-49212 or GN7V-41437 or GN7V-64961 or GN7V-65754 or GN7V-66073 or GN7V-67245

13. 3,4-Dihydroxy-trans-cinnamate:CoA ligase (AMP-forming) (R_RXN-1126_c)
   CoA + ATP + trans-caffeate → diphosphate + AMP + caffeoyl-CoA  (cytosol)

14. S-Adenosyl-L-methionine:caffeoyl-CoA 3-O-methyltransferase (R_CAFFEOYL-COA-O-METHYLTRANSFERASE-RXN_c)
   S-adenosyl-L-methionine + caffeoyl-CoA → H+ + S-adenosyl-L-homocysteine + feruloyl-CoA  (cytosol)
   Genes: GN7V-62489 or GN7V-66006 or GN7V-43417 or GN7V-44088 or GN7V-49716 or GN7V-55094 or GN7V-55471 or GN7V-56146 or GN7V-56670 or GN7V-58831 or GN7V-60969 or GN7V-61761 or GN7V-62361 or GN7V-63765

15. R_RXN-13734_c
   sn-glycerol 3-phosphate + C22:0-DCA-CoA → CoA + 2-C22:0-DCA-LPA  (cytosol)
   Genes: GN7V-63957 or GN7V-53366

Genes: GN7V-64294, GN7V-64041, GN7V-55874, GN7V-56289, GN7V-44532, GN7V-62463, GN7V-42736, GN7V-47330, GN7V-62489, GN7V-66006, GN7V-43417, GN7V-44088, GN7V-49716, GN7V-55094, GN7V-55471, GN7V-56146, GN7V-56670, GN7V-58831, GN7V-60969, GN7V-61761, GN7V-62361, GN7V-63765, GN7V-48260, GN7V-41313, GN7V-57436, GN7V-50073, GN7V-42376, GN7V-43006, GN7V-57552, GN7V-52860, GN7V-49212, GN7V-41437, GN7V-64961, GN7V-65754, GN7V-66073, GN7V-67245, GN7V-43974, GN7V-44073, GN7V-49999, GN7V-53008, GN7V-55390, GN7V-61343, GN7V-63379, GN7V-63870, GN7V-52298, GN7V-57677, GN7V-51392, GN7V-49472, GN7V-59056, GN7V-61268, GN7V-49149, GN7V-52711, GN7V-47516, GN7V-63590, GN7V-45007, GN7V-60712, GN7V-52634, GN7V-63957, GN7V-53366, GN7V-42724, GN7V-43231, GN7V-47394, GN7V-47588, GN7V-48713, GN7V-52251, GN7V-53527, GN7V-54970, GN7V-56474, GN7V-57597, GN7V-59530, GN7V-59653, GN7V-61137, GN7V-61467, GN7V-61551, GN7V-46708, GN7V-58916, GN7V-59177